One subsystem of Oscillatoria-nigro-viridis (paromita98/RECONSTRUCTION-OF-GENOME-SCALE-METABOLIC-MODEL), a genome-scale metabolic model of an organism or community that the file does not name: 52 reactions and 7 genes.

- H+ + NADH + (2E)-Dodecenoyl-[acp] => NAD + Dodecanoyl-ACP in the cytosol. Dodecanoyl-[acyl-carrier protein]:malonyl-CoA C-acyltransferase(decarboxylating, oxoacyl- and enoyl-reducing) (EC 1.3.1.9), encoded by NC_019729_1_6474350_6475123.
- H+ + Dodecanoyl-ACP + Malonyl-acyl-carrierprotein- => CO2 + 3-oxotetradecanoyl-acp + ACP in the cytosol. dodecanoyl-[acyl-carrier-protein]:malonyl-[acyl-carrier-protein] C-acyltransferase (decarboxylating) (EC 2.3.1.179, 2.3.1.41), encoded by NC_019729_1_1586408_1585446 or NC_019729_1_2585657_2584425.
- NADP + HMA <=> H+ + NADPH + 3-oxotetradecanoyl-acp in the cytosol. (3R)-3-Hydroxytetradecanoyl-[acyl-carrier-protein]:NADP+ oxidoreductase (EC 1.1.1.100), encoded by NC_019729_1_5991092_5991823.
- H2O + Dodecanoyl-ACP => H+ + ACP + ddca in the cytosol. Dodecanoyl-[acyl-carrier-protein] hydrolase (EC 3.1.2.21), encoded by NC_019729_1_3265960_3268197 or NC_019729_1_4676274_4674046 or NC_019763_1_259536_257080.
- (R)-3-Hydroxybutanoyl-[acyl-carrier protein] => H2O + But-2-enoyl-[acyl-carrier protein] in the cytosol. (3R)-3-Hydroxybutanoyl-[acyl-carrier-protein] hydro-lyase (EC 4.2.1.59, 4.2.1.58, 4.2.1.60, 4.2.1.61), no gene assigned.
- H+ + NADH + But-2-enoyl-[acyl-carrier protein] => NAD + Butyryl-ACP in the cytosol. Butyryl-[acyl-carrier protein]:malonyl-CoA C-acyltransferase(decarboxylating, oxoacyl- and enoyl-reducing) (EC 1.3.1.9), encoded by NC_019729_1_6474350_6475123.
- H+ + Butyryl-ACP + Malonyl-acyl-carrierprotein- => CO2 + 3-Oxohexanoyl-[acp] + ACP in the cytosol. butyryl-[acyl-carrier protein]:malonyl-[acyl-carrier-protein] C-acyltransferase (decarboxylating) (EC 2.3.1.179, 2.3.1.41), encoded by NC_019729_1_1586408_1585446 or NC_019729_1_2585657_2584425.
- NADP + D-3-Hydroxyhexanoyl-[acp] <=> H+ + NADPH + 3-Oxohexanoyl-[acp] in the cytosol. (3R)-3-Hydroxyhexanoyl-[acyl-carrier-protein]:NADP+ oxidoreductase (EC 1.1.1.100), encoded by NC_019729_1_5991092_5991823.
- (R)-3-Hydroxyacyl-[acyl-carrier protein] <=> H2O + But-2-enoyl-[acyl-carrier protein] in the cytosol. 3-hydroxyacyl-[acyl-carrier-protein] dehydratase (n-C4:0) (EC 4.2.1.59, 4.2.1.58, 4.2.1.60, 4.2.1.61), no gene assigned.
- D-3-Hydroxyhexanoyl-[acp] <=> H2O + (2E)-Hexenoyl-[acp] in the cytosol. (3R)-3-Hydroxybutanoyl-[acyl-carrier-protein] hydro-lyase (EC 2.3.1.86), no gene assigned.
- H+ + NADH + (2E)-Hexenoyl-[acp] => NAD + Hexanoyl-ACP in the cytosol. Hexanoyl-[acyl-carrier protein]:malonyl-CoA C-acyltransferase(decarboxylating, oxoacyl- and enoyl-reducing) (EC 1.3.1.9), encoded by NC_019729_1_6474350_6475123.
- H+ + Hexanoyl-ACP + Malonyl-acyl-carrierprotein- => CO2 + 3-oxooctanoyl-acp + ACP in the cytosol. hexanoyl-[acyl-carrier protein]:malonyl-[acyl-carrier-protein] C-acyltransferase (decarboxylating) (EC 2.3.1.179, 2.3.1.41), encoded by NC_019729_1_1586408_1585446 or NC_019729_1_2585657_2584425.
- NADP + (R)-3-Hydroxyoctanoyl-[acyl-carrier protein] <=> H+ + NADPH + 3-oxooctanoyl-acp in the cytosol. (3R)-3-Hydroxyoctanoyl-[acyl-carrier-protein]:NADP+ oxidoreductase (EC 1.1.1.100), encoded by NC_019729_1_5991092_5991823.
- R-3-hydroxypalmitoyl-acyl-carrierprotein- <=> H2O + (2E)-Hexadecenoyl-[acp] in the cytosol. (3R)-3-Hydroxypalmitoyl-[acyl-carrier-protein] hydro-lyase (EC 2.3.1.86), no gene assigned.
- H+ + NADH + (2E)-Hexadecenoyl-[acp] => NAD + hexadecanoyl-acp in the cytosol. Hexadecanoyl-[acyl-carrier protein]:malonyl-CoA C-acyltransferase(decarboxylating, oxoacyl- and enoyl-reducing) (EC 1.3.1.9), encoded by NC_019729_1_6474350_6475123.
- H+ + NADH + (2E)-Hexadecenoyl-[acp] => NAD + Palmitoyl-ACP in the cytosol. trans hexadecenoyl-[acp] reductase (EC 1.3.1.9), encoded by NC_019729_1_6474350_6475123.
- (R)-3-Hydroxyoctanoyl-[acyl-carrier protein] => H2O + (2E)-Octenoyl-[acp] in the cytosol. (3R)-3-Hydroxybutanoyl-[acyl-carrier-protein] hydro-lyase (EC 2.3.1.86), no gene assigned.
- H+ + NADH + (2E)-Octenoyl-[acp] => NAD + Octanoyl-ACP in the cytosol. Octanoyl-[acyl-carrier protein]:malonyl-CoA C-acyltransferase(decarboxylating, oxoacyl- and enoyl-reducing) (EC 1.3.1.9), encoded by NC_019729_1_6474350_6475123.
- H+ + Octanoyl-ACP + Malonyl-acyl-carrierprotein- => CO2 + 3-oxodecanoyl-acp + ACP in the cytosol. Octanoyl-[acyl-carrier protein]:malonyl-[acyl-carrier-protein] C-acyltransferase (decarboxylating) (EC 2.3.1.179, 2.3.1.41), encoded by NC_019729_1_1586408_1585446 or NC_019729_1_2585657_2584425.
- H+ + NADPH + 3-oxodecanoyl-acp => NADP + (R)-3-Hydroxydecanoyl-[acyl-carrier protein] in the cytosol. (3R)-3-Hydroxydecanoyl-[acyl-carrier-protein]:NADP+ oxidoreductase (EC 1.1.1.100), encoded by NC_019729_1_5991092_5991823.
- (R)-3-Hydroxydecanoyl-[acyl-carrier protein] <=> H2O + (2E)-Decenoyl-[acp] in the cytosol. (3R)-3-Hydroxybutanoyl-[acyl-carrier-protein] hydro-lyase (EC 2.3.1.86), no gene assigned.
- H+ + NADH + (2E)-Decenoyl-[acp] => NAD + Decanoyl-ACP in the cytosol. Decanoyl-[acyl-carrier protein]:malonyl-CoA C-acyltransferase(decarboxylating, oxoacyl- and enoyl-reducing) (EC 1.3.1.9), encoded by NC_019729_1_6474350_6475123.
- H+ + Decanoyl-ACP + Malonyl-acyl-carrierprotein- => CO2 + 3-oxododecanoyl-acp + ACP in the cytosol. Decanoyl-[acyl-carrier protein]:malonyl-[acyl-carrier-protein] C-acyltransferase (decarboxylating) (EC 2.3.1.179, 2.3.1.41), encoded by NC_019729_1_1586408_1585446 or NC_019729_1_2585657_2584425.
- NADP + D-3-Hydroxydodecanoyl-[acp] <=> H+ + NADPH + 3-oxododecanoyl-acp in the cytosol. (3R)-3-Hydroxydodecanoyl-[acyl-carrier-protein]:NADP+ oxidoreductase (EC 1.1.1.100), encoded by NC_019729_1_5991092_5991823.
- H2O + Decanoyl-ACP => H+ + ACP + Decanoate in the cytosol. fatty-acyl-ACP hydrolase (EC 3.1.2.14), no gene assigned.
- H2O + Octanoyl-ACP => H+ + ACP + octanoate in the cytosol. fatty-acyl-ACP hydrolase (EC 3.1.2.14), no gene assigned.
- HMA <=> H2O + (2E)-Tetradecenoyl-[acp] in the cytosol. (3R)-3-Hydroxypalmitoyl-[acyl-carrier-protein] hydro-lyase (EC 2.3.1.86), no gene assigned.
- H+ + NADH + (2E)-Tetradecenoyl-[acp] => NAD + Myristoyl-ACP in the cytosol. Tetradecanoyl-[acyl-carrier protein]:malonyl-CoA C-acyltransferase(decarboxylating, oxoacyl- and enoyl-reducing) (EC 1.3.1.9), encoded by NC_019729_1_6474350_6475123.
- H+ + Myristoyl-ACP + Malonyl-acyl-carrierprotein- => CO2 + 3-oxohexadecanoyl-acp + ACP in the cytosol. Tetradecanoyl-[acyl-carrier protein]:malonyl-[acyl-carrier-protein] C-acyltransferase (decarboxylating) (EC 2.3.1.179, 2.3.1.41), encoded by NC_019729_1_1586408_1585446 or NC_019729_1_2585657_2584425.
- NADP + R-3-hydroxypalmitoyl-acyl-carrierprotein- <=> H+ + NADPH + 3-oxohexadecanoyl-acp in the cytosol. (3R)-3-Hydroxypalmitoyl-[acyl-carrier-protein]:NADP+ oxidoreductase (EC 1.1.1.100), encoded by NC_019729_1_5991092_5991823.
- H2O + Myristoyl-ACP => H+ + ACP + Myristic acid in the cytosol. fatty-acyl-ACP hydrolase (EC 3.1.2.14), no gene assigned.
- NADP + (R)-3-Hydroxybutanoyl-[acyl-carrier protein] <=> H+ + NADPH + Acetoacetyl-ACP in the cytosol. (3R)-3-Hydroxybutanoyl-[acyl-carrier protein]:NADP+ oxidoreductase (EC 1.1.1.100), encoded by NC_019729_1_5991092_5991823.
- H+ + Malonyl-acyl-carrierprotein- + Acetyl-ACP => CO2 + Acetoacetyl-ACP + ACP in the cytosol. Acyl-[acyl-carrier-protein]:malonyl-[acyl-carrier-protein] C-acyltransferase (decarboxylating) (EC 2.3.1.179, 2.3.1.41), encoded by NC_019729_1_1586408_1585446 or NC_019729_1_2585657_2584425.
- H+ + NADH + trans-2,3-Dehydroacyl-[acyl-carrier protein] => NAD + Acyl-[acyl-carrier protein] in the cytosol. acyl-[acyl-carrier-protein]:NAD+ oxidoreductase (EC 1.3.1.9), encoded by NC_019729_1_6474350_6475123.
- R-3-hydroxypalmitoyl-acyl-carrierprotein- <=> H2O + 2-Hexadecenoyl-[acyl-carrier protein] in the cytosol. (3R)-3-Hydroxypalmitoyl-[acyl-carrier protein] hydro-lyase (EC 4.2.1.59, 4.2.1.58, 4.2.1.60, 4.2.1.61), no gene assigned.
- H+ + NADH + (2E)-Octadecenoyl-[acp] => NAD + Stearoyl-[acyl-carrier protein] in the cytosol. rxn07579 (EC 1.3.1.9), encoded by NC_019729_1_6474350_6475123.
- H2O + Stearoyl-[acyl-carrier protein] => H+ + ACP + ocdca in the cytosol. RXN-9548 (EC 3.1.2.14), no gene assigned.
- H+ + NADPH + 3-oxo-cis-dodec-5-enoyl-[acyl-carrier protein] <=> NADP + (R)-3-hydroxy-cis-dodec-5-enoyl-[acyl-carrier protein] in the cytosol. 3-oxoacyl-[acyl-carrier-protein] reductase (n-C12:1) (EC 1.1.1.100), encoded by NC_019729_1_5991092_5991823.
- (R)-3-hydroxy-cis-dodec-5-enoyl-[acyl-carrier protein] => H2O + trans-3-cis-5-dodecenoyl-[acyl-carrier protein] in the cytosol. 3-hydroxyacyl-[acyl-carrier-protein] dehydratase (n-C12:1) (EC 4.2.1.59, 4.2.1.58, 4.2.1.60, 4.2.1.61), no gene assigned.
- H+ + NADH + trans-3-cis-5-dodecenoyl-[acyl-carrier protein] <=> NAD + cis-dodec-5-enoyl-[acyl-carrier protein] in the cytosol. enoyl-[acyl-carrier-protein] reductase (NADH) (n-C12:1) (EC 1.3.1.9), encoded by NC_019729_1_6474350_6475123.
- H+ + NADPH + 3-oxo-cis-myristol-7-eoyl-[acyl-carrier protein] <=> NADP + (R)-3-hydroxy-cis-myristol-7-eoyl-[acyl-carrier protein] in the cytosol. 3-oxoacyl-[acyl-carrier-protein] reductase (n-C14:1) (EC 1.1.1.100), encoded by NC_019729_1_5991092_5991823.
- (R)-3-hydroxy-cis-myristol-7-eoyl-[acyl-carrier protein] => H2O + trans-3-cis-7-myristoleoyl-[acyl-carrier protein] in the cytosol. 3-hydroxyacyl-[acyl-carrier-protein] dehydratase (n-C14:1) (EC 4.2.1.59, 4.2.1.58, 4.2.1.60, 4.2.1.61), no gene assigned.
- H+ + NADH + trans-3-cis-7-myristoleoyl-[acyl-carrier protein] <=> NAD + Tetradecenoyl-ACP in the cytosol. enoyl-[acyl-carrier-protein] reductase (NADH) (n-C14:1) (EC 1.3.1.9), encoded by NC_019729_1_6474350_6475123.
- H+ + NADPH + 3-oxo-cis-palm-9-eoyl-[acyl-carrier protein] <=> NADP + (R)-3-hydroxy-cis-palm-9-eoyl-[acyl-carrier protein] in the cytosol. 3-oxoacyl-[acyl-carrier-protein] reductase (n-C16:1) (EC 1.1.1.100), encoded by NC_019729_1_5991092_5991823.
- (R)-3-hydroxy-cis-palm-9-eoyl-[acyl-carrier protein] => H2O + trans-3-cis-9-palmitoleoyl-[acyl-carrier protein] in the cytosol. 3-hydroxyacyl-[acyl-carrier-protein] dehydratase (n-C16:1) (EC 4.2.1.59, 4.2.1.58, 4.2.1.60, 4.2.1.61), no gene assigned.
- H+ + NADH + trans-3-cis-9-palmitoleoyl-[acyl-carrier protein] <=> NAD + Hexadecenoyl-ACP in the cytosol. enoyl-[acyl-carrier-protein] reductase (NADH) (n-C16:1) (EC 1.3.1.9), encoded by NC_019729_1_6474350_6475123.
- H+ + NADPH + 3-Oxooctadecanoyl-[acyl-carrier protein] <=> NADP + R-3-Hydroxyoctadecanoyl-acyl-carrierprotein- in the cytosol. 3-oxoacyl-[acyl-carrier-protein] reductase (n-C18:0) (EC 1.1.1.100), encoded by NC_019729_1_5991092_5991823.
- R-3-Hydroxyoctadecanoyl-acyl-carrierprotein- => H2O + trans-octadec-2-enoyl-[acyl-carrier protein] in the cytosol. 3-hydroxyacyl-[acyl-carrier-protein] dehydratase (n-C18:0) (EC 4.2.1.59, 4.2.1.58, 4.2.1.60, 4.2.1.61), no gene assigned.
- H+ + NADPH + 3-oxo-cis-vacc-11-enoyl-[acyl-carrier protein] <=> NADP + (R)-3-hydroxy-cis-vacc-11-enoyl-[acyl-carrier protein] in the cytosol. 3-oxoacyl-[acyl-carrier-protein] reductase (n-C18:1) (EC 1.1.1.100), encoded by NC_019729_1_5991092_5991823.
- (R)-3-hydroxy-cis-vacc-11-enoyl-[acyl-carrier protein] => H2O + trans-3-cis-11-vacceoyl-[acyl-carrier protein] in the cytosol. 3-hydroxyacyl-[acyl-carrier-protein] dehydratase (n-C18:1) (EC 4.2.1.59, 4.2.1.58, 4.2.1.60, 4.2.1.61), no gene assigned.
- H+ + NADH + trans-3-cis-11-vacceoyl-[acyl-carrier protein] <=> NAD + Octadecenoyl-ACP in the cytosol. enoyl-[acyl-carrier-protein] reductase (NADH) (n-C18:1) (EC 1.3.1.9), encoded by NC_019729_1_6474350_6475123.
- H2O + Octadecanoyl-ACP => H+ + ACP + ocdca in the cytosol. fatty-acyl-ACP hydrolase (EC 3.1.2.14), no gene assigned.

Subsystem: cis-vaccenate biosynthesis